One subsystem of iPae_1146_medium (maxm4/paSAmcs), a genome-scale metabolic model of Pseudomonas aeruginosa PAO1: 3 reactions and 2 genes.

- NAD + H2O + 3-aminopropanaldehyde <=> NADH + H+ + beta-Alanine in the cytoplasm. 3-aminopropanaldehyde dehydrogenase (EC 1.2.1.3, 1.2.1.5, 1.2.1.19), encoded by PA5312.
- H+ + L-Aspartate => CO2 + beta-Alanine in the cytoplasm. aspartate 1-decarboxylase (EC 4.1.1.11, 4.1.1.15), encoded by panD [PA4731].
- H2O + O2 + 1,3-Propanediamine => H2O2 + NH3 + 3-Aminopropanal in the cytoplasm. 1,3-diaminopropane oxidase (EC 1.4.3.21, 1.4.3.22), no gene assigned.

Subsystem: beta-Alanine metabolism